One subsystem of AGORA2 Haemophilus haemolyticus M21127, a genome-scale metabolic model of Haemophilus haemolyticus M21127, version 2.01: 14 reactions and 14 genes.
Reactions are grouped by the subsystem they have in other AGORA2 strains.

1. ATP:2-deoxy-5-hydroxymethylcytidine-5-diphosphate phosphotransferase
   2-Deoxy-5-hydroxymethylcytidine-5-diphosphate + ATP <-> 2-Deoxy-5-hydroxymethylcytidine-5-triphosphate + ADP  (cytoplasm)
   Genes: WP_032827996.1

2. Cytosine Deaminase, EC 3.5.4.1
   cytosine + H2O + H+ -> Ammonium + uracil  (cytoplasm)
   Genes: GGA_RS05480 or WP_005627962.1

3. Pyrimidine-Nucleoside Phosphorylase (Uracil), EC 2.4.2.2, 2.4.2.3
   phosphate + Uridine <-> alpha-D-Ribose 1-phosphate + uracil  (cytoplasm)
   Genes: WP_005635080.1_A or WP_005635080.1_B or GGA_RS00115 or GGA_RS03115

4. dCTP aminohydrolase (dUMP-forming)
   dCTP + 2 H2O -> dUMP + Ammonium + Diphosphate  (cytoplasm)
   Genes: WP_005636023.1 or GGA_RS00495

5. 5-Nucleotidase (dUMP), EC 3.1.3.5, 3.1.3.89
   dUMP + H2O -> Deoxyuridine + phosphate  (cytoplasm)
   Genes: GGA_RS05000

6. DUTP Diphosphatase, EC 3.6.1.-, 3.6.1.23, 3.6.1.9
   dUTP + H2O -> dUMP + H+ + Diphosphate  (cytoplasm)
   Genes: WP_005633327.1 or GGA_RS07750

7. 5-Methylcytosine aminohydrolase, EC 3.5.4.1
   5-Methylcytosine + H2O + H+ -> Ammonium + Thymine  (cytoplasm)
   Genes: GGA_RS05480 or WP_005627962.1

8. 5-Nucleotidase (dCMP), EC 3.1.3.5, 3.1.3.89
   dCMP + H2O -> Deoxycytidine + phosphate  (cytoplasm)
   Genes: GGA_RS05000

9. Deoxycytidine Deaminase, EC 3.5.4.5
   Deoxycytidine + H2O + H+ -> Deoxyuridine + Ammonium  (cytoplasm)
   Genes: WP_005636023.1 or GGA_RS00495 or GGA_RS08270

10. 5-Nucleotidase (CMP), EC 3.1.3.5, 3.1.3.91
   CMP + H2O -> Cytidine + phosphate  (cytoplasm)
   Genes: GGA_RS05000

11. Cytidine Deaminase, EC 3.5.4.5
   Cytidine + H2O + H+ -> Ammonium + Uridine  (cytoplasm)
   Genes: WP_005636023.1 or GGA_RS00495 or GGA_RS08270

12. 5-Nucleotidase (dTMP), EC 3.1.3.35, 3.1.3.5, 3.1.3.89
   dTMP + H2O -> phosphate + Thymidine  (cytoplasm)
   Genes: GGA_RS05000

13. P1,P4-Bis(5-nucleosyl)-tetraphosphate nucleotidohydrolase, EC 3.6.1.17
   H2O + P1,P4-Bis(5-uridyl) tetraphosphate; UppppU <-> 2 H+ + UMP + UTP  (cytoplasm)
   Genes: GGA_RS07715

14. 5-Nucleotidase (UMP), EC 3.1.3.5
   H2O + UMP -> phosphate + Uridine  (cytoplasm)
   Genes: GGA_RS05000

Subsystem: Pyrimidine catabolism